Thiamine metabolism in Gardnerella vaginalis ATCC 14018 = JCM 11026
Subsystem of 585528.11 (emmamglass/Gardnerella_Pangenome), a genome-scale metabolic model of Gardnerella vaginalis ATCC 14018 = JCM 11026. It holds 9 reactions and 8 genes.
The model file names no subsystems; reactions are grouped by the subsystem or pathway that their identifiers have in BiGG, VMH, KEGG or MetaCyc, so a group may be only a fragment of its pathway.
Identifiers like gvg:HMPREF0421_20627 are KEGG genes, often of other species, which seem to stand in for this genome's matching genes.

1. rxn02485 (rxn02485_c)
   Toxopyrimidine -> AIR  (cytosol)
   Genes: gvg:HMPREF0421_20627

2. Hydroxymethylpyrimidine Kinase (Phosphorylating) (rxn28046_c), EC 2.7.1.49
   ATP + Toxopyrimidine <-> ADP + H+ + 4-Amino-5-phosphomethyl-2-methylpyrimidine  (cytosol)
   Genes: gvg:HMPREF0421_20209

3. Hydroxymethylpyrimidine Phosphokinase (rxn28109_c), EC 2.7.4.7
   4-Amino-5-phosphomethyl-2-methylpyrimidine + ATP <-> 4-Amino-2-methyl-5-diphosphomethylpyrimidine + ADP  (cytosol)
   Genes: gvg:HMPREF0421_20209

4. Hydroxyethylthiazole Kinase (rxn31983_c), EC 2.7.1.50
   4-Methyl-5--2-hydroxyethyl-thiazole + ATP <-> 4-Methyl-5--2-phosphoethyl-thiazole + ADP + H+  (cytosol)
   Genes: gvh:HMPREF9231_0090 or gvh:HMPREF9231_0999

5. Thiamin Hydrolase (rxn32104_c), EC 3.5.99.2
   Toxopyrimidine + 4-Methyl-5--2-hydroxyethyl-thiazole -> H2O + Thiamin  (cytosol)
   Genes: gvg:HMPREF0421_21010

6. Thiamine Pyrophosphokinase (rxn32226_c), EC 2.7.6.2
   ATP + Thiamin <-> AMP + TPP + H+  (cytosol)
   Genes: gvg:HMPREF0421_21167

7. Thiamin Diphosphate Phosphohydrolase (rxn31790_c), EC 3.6.1.15
   H2O + TPP <-> Phosphate + H+ + Thiamine phosphate  (cytosol)
   Genes: psuu:Psuf_007680

8. Rxnqt-4191.D (rxn33098_c), EC 3.1.3.-, 3.1.3.100, 3.1.3.2
   Thiamine phosphate + H2O -> Thiamin + Phosphate + H+  (cytosol)
   Genes: psuu:Psuf_007680

9. glycine oxidase (rxn07295_c), EC 1.4.3.19
   Glycine -> Iminoglycine + 2 H+  (cytosol)
   Genes: gvg:HMPREF0421_20253